AGORA2 Enterococcus faecium UAA407: Arginine and proline metabolism
Organism: Enterococcus faecium UAA407
13 reactions and 16 genes.

1. 5-deoxyadenosine nuclosidase (5DOAN)
   5-Deoxyadenosine + H2O → 5-deoxyribose + Adenine  (cytosol)

2. Agmantine deiminase (AGMD), EC 3.5.3.12
   agmatinium(2+) + H2O → N-Carbamoylputrescine + Ammonium  (cytosol)
   Genes: UIS_RS11905 or UIS_RS11895

3. Arginine deiminase (ARGDA), EC 3.5.3.6
   L-arginine + H2O → L-citrulline + Ammonium  (cytosol)
   Genes: UIS_RS13585

4. Carbamate kinase (CBMKr), EC 2.7.2.2
   ATP + CO2 + Ammonium ⇌ ADP + Carbamoyl phosphate + 2 H+  (cytosol)
   Genes: UIS_RS13595 or UIS_RS11900

5. L-Erythro-4-Hydroxyglutamate:2-Oxoglutarate Aminotransferase (EHGLAT), EC 2.6.1.1
   2-Oxoglutarate + erythro-4-hydroxy-L-glutamate(1-) → 4-hydroxy-2-oxoglutarate(2-) + L-glutamate  (cytosol)
   Genes: UIS_RS09000 or UIS_RS10550 or UIS_RS09910

6. 2-dehydro-3-deoxy-phosphogluconate aldolase (DDPGA), EC 4.1.2.14
   4-hydroxy-2-oxoglutarate(2-) ⇌ glyoxylate + Pyruvate  (cytosol)
   Genes: (UIS_RS17110 or UIS_RS04955) and UIS_RS04955

7. glutamate 5-kinase (GLU5K), EC 2.7.2.11
   ATP + L-glutamate → ADP + L-Glutamate 5-phosphate  (cytosol)
   Genes: 1158636.3.2705.peg

8. Glutamate-5-semialdehyde dehydrogenase, reversible (G5SDr), EC 1.2.1.41
   L-Glutamate 5-phosphate + H+ + NADPH ⇌ L-Glutamate 5-semialdehyde + NADP+ + phosphate  (cytosol)
   Genes: 1158636.3.2706.peg

9. ornithine transacetylase (ORNTAC), EC 2.3.1.35
   N(2)-acetyl-L-ornithine + L-glutamate ⇌ N-acetyl-L-glutamate(2-) + Ornithine  (cytosol)
   Genes: 1158636.3.885_17.peg

10. ornithine cyclodeaminase (ORNCD), EC 4.3.1.12
   Ornithine → Ammonium + L-proline  (cytosol)
   Genes: 1158636.3.866.peg

11. L-ProlineNADP+ 5-oxidoreductase (P5CRyr), EC 1.5.1.2
   NADP+ + L-proline ⇌ 1-Pyrroline-5-carboxylate + 2 H+ + NADPH  (cytosol)
   Genes: UIS_RS06730

12. L-ProlineNAD+ 5-Oxidoreductase (PRO1x), EC 1.5.1.2, 1.5.99.8
   NAD+ + L-proline → 1-Pyrroline-5-carboxylate + 2 H+ + NADH  (cytosol)
   Genes: UIS_RS06730

13. methylthioadenosine nucleosidase (MTAN), EC 3.2.2.16
   5-Methylthioadenosine + H2O → 5-Methylthio-D-ribose + Adenine  (cytosol)
   Genes: UIS_RS08940 and UIS_RS08940

Genes: UIS_RS11905, UIS_RS11895, UIS_RS13585, UIS_RS13595, UIS_RS11900, UIS_RS17110, UIS_RS04955, UIS_RS09000, UIS_RS10550, UIS_RS09910, 1158636.3.2706.peg, 1158636.3.2705.peg, UIS_RS08940, 1158636.3.866.peg, 1158636.3.885_17.peg, UIS_RS06730